Lysine metabolism in an organism or community that the file does not name
Subsystem of 1334 (emmaatlls/git_repository_emma), a genome-scale metabolic model of an organism or community that the file does not name. It holds 10 reactions and 8 genes.
The model file names no subsystems; reactions are grouped by the subsystem or pathway that their identifiers have in BiGG, VMH, KEGG or MetaCyc, so a group may be only a fragment of its pathway.

1. Cadaverine aminotranferase (DAPAT)
   1,5-Diaminopentane + 2-Oxoglutarate -> L-Glutamate + H2O + H+ + Piperideine  (cytosol)
   MetaNetX MNXR97139

2. 5-aminopentanoate:2-oxoglutarate aminotransferase (APTNAT), EC 2.6.1.48
   5-Aminopentanoate + 2-Oxoglutarate <-> L-Glutamate + 5-Oxopentanoate  (cytosol)
   Rhea 10212, 10213; KEGG R02274; MetaNetX MNXR95904

3. Glutarate-semialdehyde:NAD+ oxidoreductase (OXPTNDH), EC 1.2.1.20
   H2O + NAD+ + 5-Oxopentanoate <-> Glutarate + 2 H+ + NADH  (cytosol)
   Genes: BIPGIN_00304 or BIPGIN_03934
   Rhea 12064, 12065; KEGG R02401; MetaNetX MNXR102248

4. Glutarate hydroxylase (GLUTARH)
   2-Oxoglutarate + Glutarate + O2 -> (S)-2-Hydroxyglutarate + CO2 + Succinate  (cytosol)

5. Piperideine dehydrogenase (PPRDNDH), EC 1.5.1
   2 H2O + NAD+ + Piperideine -> 5-Aminopentanoate + H+ + NADH  (cytosol)
   Genes: BIPGIN_02092
   MetaNetX MNXR103138

6. D Amino acid dehydrogenase (DLYSAD)
   FAD + H2O + D-Lysine -> 6-Amino-2-oxohexanoate + FADH2 + Ammonium  (cytosol)
   Genes: BIPGIN_00196

7. D Lysine2 oxoglutarate aminotransferase (DLYSOXGAT)
   2-Oxoglutarate + D-Lysine <-> 6-Amino-2-oxohexanoate + D-Glutamate  (cytosol)
   Rhea 30875, 30876; MetaNetX MNXR97506

8. Glutaryl-CoA dehydrogenase (citosol) (GLUTCOADHc), EC 1.3.8.6, 1.3.99.7
   FAD + Glutaryl-CoA mitochondria + H+ -> Crotonoyl-CoA + CO2 + FADH2  (cytosol)
   Genes: BIPGIN_01073 or BIPGIN_03948
   Rhea 13389, 13390; KEGG R02487; MetaNetX MNXR100293

9. Lysine oxygenase (LYSMO), EC 1.13.12.2
   L-Lysine + O2 -> 5-Aminopentanamide + CO2 + H2O + H+  (cytosol)
   Genes: BIPGIN_00403
   Rhea 14601, 14602; KEGG R00449; MetaNetX MNXR101258

10. 5 aminopentanamide amidohydrolase (APENTAMAH2)
   5-Aminopentanamide + H2O + H+ -> 5-Aminopentanoate + Ammonium  (cytosol)
   Genes: BIPGIN_00407